A KEGG organism pathway
Organism: Klebsiella pneumoniae subsp. pneumoniae NTUH-K2044 (serotype K1) (Prokaryotes > Bacteria > Enterobacteria > Klebsiella)
The steps and any description are KEGG's general ones. This genome's genes are matched to them by orthology.

Reaction sequence 1
(1) GTP => 2,5-Diamino-6-(5-phospho-D-ribosylamino)pyrimidin-4(3H)-one. GTP + 4 H2O <=> Formate + 2,5-Diamino-6-(5-phospho-D-ribosylamino)pyrimidin-4(3H)-one + 2 Orthophosphate (R00425, EC 3.5.4.25). Catalysed by GTP cyclohydrolase II: ribA (KP1_2316).
(2) 2,5-Diamino-6-(5-phospho-D-ribosylamino)pyrimidin-4(3H)-one => 5-Amino-6-(5'-phosphoribosylamino)uracil. 2,5-Diamino-6-(5-phospho-D-ribosylamino)pyrimidin-4(3H)-one + H2O <=> 5-Amino-6-(5'-phosphoribosylamino)uracil + Ammonia (R03459, EC 3.5.4.26). Catalysed by diaminohydroxyphosphoribosylaminopyrimidine deaminase / 5-amino-6-(5-phosphoribosylamino)uracil reductase: ribD (KP1_1232).
(3) 5-Amino-6-(5'-phosphoribosylamino)uracil => 5-Amino-6-(5'-phospho-D-ribitylamino)uracil. 5-Amino-6-(5'-phospho-D-ribitylamino)uracil + NADP+ <=> 5-Amino-6-(5'-phosphoribosylamino)uracil + NADPH + H+ (R03458, EC 1.1.1.193). Catalysed by diaminohydroxyphosphoribosylaminopyrimidine deaminase / 5-amino-6-(5-phosphoribosylamino)uracil reductase: ribD.
(4) 5-Amino-6-(5'-phospho-D-ribitylamino)uracil => 5-Amino-6-(1-D-ribitylamino)uracil. 5-Amino-6-(5'-phospho-D-ribitylamino)uracil + H2O <=> 5-Amino-6-(1-D-ribitylamino)uracil + Orthophosphate (R07280, EC 3.1.3.104). Catalysed by FMN hydrolase / 5-amino-6-(5-phospho-D-ribitylamino)uracil phosphatase: ybjI (KP1_1837); FMN hydrolase / 5-amino-6-(5-phospho-D-ribitylamino)uracil phosphatase: yigB (KP1_0171).
(5) New starting compound: D-Ribulose 5-phosphate => L-3,4-Dihydroxybutan-2-one 4-phosphate. D-Ribulose 5-phosphate <=> L-3,4-Dihydroxybutan-2-one 4-phosphate + Formate (R07281, EC 4.1.99.12). Catalysed by 3,4-dihydroxy 2-butanone 4-phosphate synthase: ribB (KP1_4736).
(6) 5-Amino-6-(1-D-ribitylamino)uracil + L-3,4-Dihydroxybutan-2-one 4-phosphate => 6,7-Dimethyl-8-(D-ribityl)lumazine. 5-Amino-6-(1-D-ribitylamino)uracil + L-3,4-Dihydroxybutan-2-one 4-phosphate <=> 6,7-Dimethyl-8-(D-ribityl)lumazine + 2 H2O + Orthophosphate (R04457, EC 2.5.1.78). Catalysed by 6,7-dimethyl-8-ribityllumazine synthase: ribH (KP1_1233).
(7) 6,7-Dimethyl-8-(D-ribityl)lumazine => Riboflavin. 2 6,7-Dimethyl-8-(D-ribityl)lumazine <=> Riboflavin + 5-Amino-6-(1-D-ribitylamino)uracil (R00066, EC 2.5.1.9). Catalysed by riboflavin synthase: ribC (KP1_3075).
(8) Riboflavin => FMN. ATP + Riboflavin <=> ADP + FMN (R00549, EC 2.7.1.26). Catalysed by riboflavin kinase / FMN adenylyltransferase: KP1_0841.
(9) FMN => FAD. ATP + FMN <=> Diphosphate + FAD (R00161, EC 2.7.7.2). Catalysed by riboflavin kinase / FMN adenylyltransferase: KP1_0841.

Further reactions
- FMN => Riboflavin. FMN + H2O <=> Riboflavin + Orthophosphate (R00548, EC 3.1.3.102, 3.1.3.2). Catalysed by 4-phytase / acid phosphatase: KP1_1578; acid phosphatase (class B): aphA (KP1_0297); acid phosphatase (class A): phoC (KP1_2232); FMN hydrolase / 5-amino-6-(5-phospho-D-ribitylamino)uracil phosphatase: ybjI; FMN hydrolase / 5-amino-6-(5-phospho-D-ribitylamino)uracil phosphatase: yigB.
- Riboflavin => Reduced riboflavin. Reduced riboflavin + NADP+ <=> Riboflavin + NADPH + H+ (R05707, EC 1.5.1.41). Catalysed by NAD(P)H-flavin reductase: fre (KP1_0201).
- FMN => Reduced FMN. Reduced FMN + NAD+ <=> FMN + NADH + H+ (R05705, EC 1.5.1.36, 1.5.1.41). Catalysed by flavin reductase (NADH): hpaC (KP1_0733); NAD(P)H-flavin reductase: fre.
- Dimethylallyl phosphate + Reduced FMN => Prenylated FMNH2. Dimethylallyl phosphate + Reduced FMN <=> Prenylated FMNH2 + Orthophosphate (R11225, EC 2.5.1.129). Catalysed by flavin prenyltransferase: ubiX (KP1_3948), KP1_4368.
- FMN => Reduced FMN. Reduced FMN + NADP+ <=> FMN + NADPH + H+ (R05706, EC 1.5.1.38). Catalysed by FMN reductase: KP1_4217, ssuE (KP1_1944).
- Riboflavin => Reduced riboflavin. Reduced riboflavin + NAD+ <=> Riboflavin + NADH + H+ (R09750, EC 1.5.1.36, 1.5.1.41). Catalysed by flavin reductase (NADH): hpaC; NAD(P)H-flavin reductase: fre.
- FAD => FADH2. FADH2 + NAD+ <=> FAD + NADH + H+ (R09748, EC 1.5.1.36). Catalysed by flavin reductase (NADH): hpaC.
- Dimethylallyl diphosphate => Dimethylallyl phosphate. Dimethylallyl diphosphate + H2O <=> Dimethylallyl phosphate + Orthophosphate (R12896, EC 3.6.1.-). Catalysed by ADP-ribose diphosphatase: yqiE (KP1_4729), KP1_5392; phosphatase NudJ: ymfB (KP1_2144).
- Prenol => Dimethylallyl phosphate. Prenol + ATP <=> Dimethylallyl phosphate + ADP (R12897, EC 2.7.1.-). Catalysed by hydroxyethylthiazole kinase: thiM (KP1_3769).

Compounds on the reference map, across all species
FAD; GTP; FMN; D-Ribulose 5-phosphate; Dimethylallyl diphosphate; Riboflavin; Ribitol; Reduced riboflavin; 5-Amino-6-(5'-phosphoribosylamino)uracil; 2,5-Diamino-6-(5-phospho-D-ribosylamino)pyrimidin-4(3H)-one; FADH2; Prenol; Lumichrome; Reduced FMN; Dimethylbenzimidazole; 6,7-Dimethyl-8-(D-ribityl)lumazine; 5-Amino-6-(5'-phospho-D-ribitylamino)uracil; 5-Amino-6-(1-D-ribitylamino)uracil; 7-Hydroxy-6-methyl-8-ribityllumazine; L-3,4-Dihydroxybutan-2-one 4-phosphate; 2-Amino-5-formylamino-6-(5-phospho-D-ribosylamino)pyrimidin-4(3H)-one; 2,5-Diamino-6-(5-phospho-D-ribitylamino)pyrimidin-4(3H)-one; Dimethylallyl phosphate; Prenylated FMNH2

The pathway described above: Riboflavin metabolism - Klebsiella pneumoniae subsp. pneumoniae NTUH-K2044 (serotype K1)
KEGG pathway kpu00740
Class: Metabolism > Metabolism of cofactors and vitamins

Modules complete in this genome
- Riboflavin biosynthesis, plants and bacteria, GTP => riboflavin/FMN/FAD (M00125)

Related pathways
- Pentose phosphate pathway; Pentose and glucuronate interconversions; Purine metabolism; Porphyrin metabolism; Terpenoid backbone biosynthesis
